# Arginine and proline metabolism - Streptomyces noursei NK660
KEGG pathway salu00330
Organism: Streptomyces noursei NK660 (Prokaryotes > Bacteria > Actinomycetota > Streptomyces)
Derived from the reference map by orthology, which does not show that the pathway is active here.
Class: Metabolism > Amino acid metabolism

Proline metabolism (module M00972, complete in this genome)
Step 1: L-Ornithine <=> L-Glutamate 5-semialdehyde. L-Ornithine + 2-Oxoglutarate <=> L-Glutamate 5-semialdehyde + L-Glutamate (R00667, EC 2.6.1.13). Catalysed by ornithine--oxo-acid transaminase: DC74_4435, DC74_5031, DC74_6785.
Step 2: L-Glutamate 5-semialdehyde <=> (S)-1-Pyrroline-5-carboxylate. L-Glutamate 5-semialdehyde <=> (S)-1-Pyrroline-5-carboxylate + H2O (R03314). Non-enzymatic.
Step 3: (S)-1-Pyrroline-5-carboxylate <=> L-Proline. L-Proline + NAD+ <=> (S)-1-Pyrroline-5-carboxylate + NADH + H+ (R01248, EC 1.5.1.2). Catalysed by pyrroline-5-carboxylate reductase: DC74_4633. Alternatively: L-Proline + NADP+ <=> (S)-1-Pyrroline-5-carboxylate + NADPH + H+ (R01251, EC 1.5.1.2). Catalysed by pyrroline-5-carboxylate reductase: DC74_4633.
Step 4: L-Proline => (S)-1-Pyrroline-5-carboxylate. L-Proline + Quinone <=> (S)-1-Pyrroline-5-carboxylate + Hydroquinone (R01253, EC 1.5.5.2). Catalysed by proline dehydrogenase: DC74_5650.

Polyamine biosynthesis, arginine => ornithine => putrescine (module M00134, complete in this genome)
Step 1: L-Arginine => L-Ornithine. L-Arginine + H2O <=> L-Ornithine + Urea (R00551, EC 3.5.3.1). Catalysed by arginase: DC74_6685, DC74_6512. Alternatively: L-Arginine + 2 H2O <=> L-Ornithine + CO2 + 2 Ammonia (R13308, EC 3.5.3.27). Catalysed by arginine dihydrolase: DC74_4436, DC74_6676.
Step 2: L-Ornithine => Putrescine. L-Ornithine <=> Putrescine + CO2 (R00670, EC 4.1.1.17). Catalysed by ornithine decarboxylase: DC74_1314.

Proline biosynthesis, glutamate => proline (module M00015, complete in this genome)
Step 1: L-Glutamate => L-Glutamyl 5-phosphate. ATP + L-Glutamate <=> ADP + L-Glutamyl 5-phosphate (R00239, EC 2.7.2.11). Catalysed by glutamate 5-kinase: DC74_3115.
Step 2: L-Glutamyl 5-phosphate => L-Glutamate 5-semialdehyde. L-Glutamate 5-semialdehyde + Orthophosphate + NADP+ <=> L-Glutamyl 5-phosphate + NADPH + H+ (R03313, EC 1.2.1.41). Catalysed by glutamate-5-semialdehyde dehydrogenase: DC74_3113.
Step 3: L-Glutamate 5-semialdehyde <=> (S)-1-Pyrroline-5-carboxylate. L-Glutamate 5-semialdehyde <=> (S)-1-Pyrroline-5-carboxylate + H2O (R03314). Non-enzymatic.
Step 4: (S)-1-Pyrroline-5-carboxylate <=> L-Proline. Reaction R01251 (DC74_4633), as in step 3 of module M00972.

Further reactions
  S-Adenosylmethioninamine + Putrescine => Spermidine. S-Adenosylmethioninamine + Putrescine <=> 5'-Methylthioadenosine + Spermidine (R01920, EC 2.5.1.16). Catalysed by spermidine synthase: DC74_4049.
  N4-Acetylaminobutanal => 4-Acetamidobutanoate. N4-Acetylaminobutanal + NAD+ + H2O <=> 4-Acetamidobutanoate + NADH + H+ (R05050, EC 1.2.1.3). Catalysed by aldehyde dehydrogenase (NAD+): DC74_5090, DC74_4549, DC74_2194, DC74_2802.
  L-Arginine <=> Guanidinoacetate. L-Arginine + Glycine <=> L-Ornithine + Guanidinoacetate (R00565, EC 2.1.4.1). Catalysed by glycine amidinotransferase: DC74_7768.
  L-Glutamate 5-semialdehyde => L-Glutamate. L-Glutamate 5-semialdehyde + NADP+ + H2O <=> L-Glutamate + NADPH + H+ (R13148, EC 1.2.1.88). Catalysed by 1-pyrroline-5-carboxylate dehydrogenase: DC74_5651.
  4-Guanidinobutanamide => 4-Guanidinobutanoate. 4-Guanidinobutanamide + H2O <=> 4-Guanidinobutanoate + Ammonia (R03180, EC 3.5.1.4). Catalysed by amidase: DC74_7586, DC74_7593, DC74_198, DC74_2186, DC74_6452, DC74_1851, DC74_110.
  4-Aminobutanoate => 4-Guanidinobutanoate. L-Arginine + 4-Aminobutanoate <=> L-Ornithine + 4-Guanidinobutanoate (R01989, EC 2.1.4.1). Catalysed by glycine amidinotransferase: DC74_7768.
  5-Guanidino-2-oxopentanoate => 4-Guanidinobutanal. 5-Guanidino-2-oxopentanoate <=> 4-Guanidinobutanal + CO2 (R03178, EC 4.1.1.75). Catalysed by 5-guanidino-2-oxopentanoate decarboxylase: DC74_6010, DC74_661.
  Agmatine => N-Carbamoylputrescine. Agmatine + H2O <=> N-Carbamoylputrescine + Ammonia (R01416, EC 3.5.3.12). Catalysed by agmatine deiminase: DC74_7861, DC74_7867, DC74_7872, DC74_7873, DC74_5659.
  4-Aminobutyraldehyde => 4-Aminobutanoate. 4-Aminobutyraldehyde + NADP+ + H2O <=> 4-Aminobutanoate + NADPH + H+ (R01986, EC 1.2.1.3). Catalysed by aldehyde dehydrogenase (NAD+): DC74_5090, DC74_4549, DC74_2194, DC74_2802.
  4-Aminobutyraldehyde => 4-Aminobutanoate. 4-Aminobutyraldehyde + NAD+ + H2O <=> 4-Aminobutanoate + NADH + H+ (R02549, EC 1.2.1.3). Catalysed by aldehyde dehydrogenase (NAD+): DC74_5090, DC74_4549, DC74_2194, DC74_2802.
  Creatinine <=> Creatine. Creatinine + H2O <=> Creatine (R01884, EC 3.5.2.10). Catalysed by creatinine amidohydrolase: DC74_7569.
  Creatinine => N-Methylhydantoin. Creatinine + H2O <=> N-Methylhydantoin + Ammonia (R02922, EC 3.5.4.21). Catalysed by cytosine/creatinine deaminase: DC74_3846; cytosine/creatinine deaminase: DC74_3929.
  L-Glutamate 5-semialdehyde => L-Glutamate. L-Glutamate 5-semialdehyde + NAD+ + H2O <=> L-Glutamate + NADH + H+ (R00245, EC 1.2.1.88). Catalysed by 1-pyrroline-5-carboxylate dehydrogenase: DC74_5651.
  (S)-1-Pyrroline-5-carboxylate => L-Glutamate. (S)-1-Pyrroline-5-carboxylate + NAD+ + 2 H2O <=> L-Glutamate + NADH + H+ (R00707, EC 1.2.1.88). Catalysed by 1-pyrroline-5-carboxylate dehydrogenase: DC74_5651.
  L-1-Pyrroline-3-hydroxy-5-carboxylate => Hydroxyproline. Hydroxyproline + NAD+ <=> L-1-Pyrroline-3-hydroxy-5-carboxylate + NADH + H+ (R03291, EC 1.5.1.2). Catalysed by pyrroline-5-carboxylate reductase: DC74_4633.
  L-1-Pyrroline-3-hydroxy-5-carboxylate => Hydroxyproline. Hydroxyproline + NADP+ <=> L-1-Pyrroline-3-hydroxy-5-carboxylate + NADPH + H+ (R03293, EC 1.5.1.2). Catalysed by pyrroline-5-carboxylate reductase: DC74_4633.
  L-4-Hydroxyglutamate semialdehyde => L-erythro-4-Hydroxyglutamate. L-erythro-4-Hydroxyglutamate + NADH + H+ <=> L-4-Hydroxyglutamate semialdehyde + NAD+ + H2O (R05051, EC 1.2.1.88). Catalysed by 1-pyrroline-5-carboxylate dehydrogenase: DC74_5651.
  L-erythro-4-Hydroxyglutamate => (4R)-4-Hydroxy-2-oxoglutarate. L-erythro-4-Hydroxyglutamate + 2-Oxoglutarate <=> (4R)-4-Hydroxy-2-oxoglutarate + L-Glutamate (R05052, EC 2.6.1.1). Catalysed by aspartate aminotransferase: DC74_7472, DC74_3840.
  L-1-Pyrroline-3-hydroxy-5-carboxylate => L-erythro-4-Hydroxyglutamate. L-1-Pyrroline-3-hydroxy-5-carboxylate + NAD+ + 2 H2O <=> L-erythro-4-Hydroxyglutamate + NADH + H+ (R04444, EC 1.2.1.88). Catalysed by 1-pyrroline-5-carboxylate dehydrogenase: DC74_5651.
  L-1-Pyrroline-3-hydroxy-5-carboxylate => L-erythro-4-Hydroxyglutamate. L-1-Pyrroline-3-hydroxy-5-carboxylate + NADP+ + 2 H2O <=> L-erythro-4-Hydroxyglutamate + NADPH + H+ (R04445, EC 1.2.1.88). Catalysed by 1-pyrroline-5-carboxylate dehydrogenase: DC74_5651.
  L-Proline <=> D-Proline (R01255, EC 5.1.1.4). Catalysed by proline racemase: DC74_7897.
  D-Proline => 1-Pyrroline-2-carboxylate. D-Proline + Oxygen <=> 1-Pyrroline-2-carboxylate + Hydrogen peroxide (R02894, EC 1.4.3.3). Catalysed by D-amino-acid oxidase: DC74_6759.
  Peptide => L-Proline. Peptide + H2O <=> L-Proline + Peptide (R00135, EC 3.4.11.5). Catalysed by proline iminopeptidase: DC74_3379.

Other genes on the map
  DC74_3248: agmatinase [K25365; EC 3.5.3.7, 3.5.3.10]

Compounds on the reference map, across all species
Peptide; S-Adenosyl-L-methionine; Pyruvate; L-Glutamate; Glyoxylate; L-Arginine; L-Ornithine; Urea; Putrescine; L-Proline; Agmatine; Sarcosine; p-Coumaroyl-CoA; Creatine; Spermidine; 4-Aminobutanoate; Feruloyl-CoA; 5-Aminopentanoate; N-Carbamoylputrescine; L-Aspartate 4-semialdehyde; Nitric oxide; 4-Aminobutyraldehyde; Guanidinoacetate; Spermine; D-Proline; Creatinine; Homocarnosine; 1,3-Diaminopropane; 4-Guanidinobutanoate; N-Carbamoylsarcosine; 5-Amino-2-oxopentanoic acid; S-Adenosylmethioninamine; Hydroxyproline; L-Glutamate 5-semialdehyde; N-Acetyl-L-glutamate 5-semialdehyde; Nopaline; Phosphocreatine; N-Methylhydantoin; 4-Guanidinobutanal; N-Acetylputrescine; 4-Acetamidobutanoate; 4-Guanidinobutanamide; Phosphoguanidinoacetate; L-Glutamyl 5-phosphate; N2-Succinyl-L-arginine; Norspermidine; N2-Succinyl-L-ornithine; 1-Pyrroline-2-carboxylate; 5-Guanidino-2-oxopentanoate; (S)-1-Pyrroline-5-carboxylate; Octopine; L-1-Pyrroline-3-hydroxy-5-carboxylate; trans-3-Hydroxy-L-proline; N-Succinyl-L-glutamate; N-Succinyl-L-glutamate 5-semialdehyde; N(omega)-Hydroxyarginine; N4-Acetylaminobutanal; L-4-Hydroxyglutamate semialdehyde; L-Arginine phosphate; (4R)-4-Hydroxy-2-oxoglutarate; L-erythro-4-Hydroxyglutamate; Feruloylputrescine; gamma-L-Glutamylputrescine; gamma-Glutamyl-gamma-aminobutyraldehyde; 4-(L-gamma-Glutamylamino)butanoate; Carboxyspermidine; Carboxynorspermidine; p-Coumaroylputrescine; cis-3-Hydroxy-L-proline

Modules complete in this genome
  Polyamine biosynthesis, arginine => ornithine => putrescine (M00134)
  Proline biosynthesis, glutamate => proline (M00015)
  Proline degradation, proline => glutamate (M00970)
  Proline metabolism (M00972)

Related pathways
  Citrate cycle (TCA cycle); Arginine biosynthesis; Alanine, aspartate and glutamate metabolism; Glycine, serine and threonine metabolism; Cysteine and methionine metabolism; Lysine degradation; beta-Alanine metabolism; D-Amino acid metabolism; Glutathione metabolism; Glyoxylate and dicarboxylate metabolism; Butanoate metabolism; Pantothenate and CoA biosynthesis
